Nucleotide Salvage Pathway in Escherichia coli str. K-12 substr. MG1655
Subsystem of MODELID_3307911_with_groups (cnapy-org/metabolic-pathway-maps), a genome-scale metabolic model of Escherichia coli str. K-12 substr. MG1655. It holds 130 reactions and 66 genes.
The model file names no subsystems; reactions are grouped by the subsystem or pathway that their identifiers have in BiGG, VMH, KEGG or MetaCyc, so a group may be only a fragment of its pathway.

1. _5'-nucleotidase (AMP), EC 3.1.3.5
   H2O + AMP => Phosphate + Adenosine  (periplasm)
   Genes: aphA [b4055] or ushA [b0480]

2. nucleoside-triphosphatase (GTP) (periplasm), EC 3.6.1.15, 3.6.1.5, 3.6.5.1
   H2O + GTP => H+ + Phosphate + GDP  (periplasm)
   Genes: appA [b0980]

3. nicotinate-nucleotide adenylyltransferase, EC 2.7.7.1, 2.7.7.18
   Nicotinate D-ribonucleotide + H+ + ATP <=> Diphosphate + Deamino-NAD+  (cytosol)
   Genes: nadD [b0639]

4. ribonucleoside-diphosphate reductase (UDP), EC 1.17.4.1
   UDP + Reduced thioredoxin => H2O + Oxidized thioredoxin + dUDP  (cytosol)
   Genes: (trxC [b2582] and nrdA [b2234] and nrdB [b2235]) or (trxA [b3781] and nrdA [b2234] and nrdB [b2235])

5. uridylate kinase (dUMP), EC 2.7.4.13, 2.7.4.4, 2.7.4.9
   dUMP + ATP <=> ADP + dUDP  (cytosol)
   Genes: pyrH [b0171]

6. nucleoside-diphosphate kinase (ATP:dUDP), EC 2.7.4.6
   dUDP + ATP <=> ADP + dUTP  (cytosol)
   Genes: ndk [b2518] or adk [b0474]

7. dUTP diphosphatase, EC 3.6.1.-, 3.6.1.23, 3.6.1.9
   H2O + dUTP => dUMP + Diphosphate + H+  (cytosol)
   Genes: nudI [b2251] or dut [b3640]

8. _5'-nucleotidase (dUMP), EC 3.1.3.5, 3.1.3.89
   dUMP + H2O => Deoxyuridine + Phosphate  (cytosol)
   Genes: yjjG [b4374] or umpG [b2744] or yfbR [b2291]

9. deoxyuridine phosphorylase, EC 2.4.2.1, 2.4.2.2, 2.4.2.3
   Deoxyuridine + Phosphate <=> Uracil + 2-Deoxy-D-ribose 1-phosphate  (cytosol)
   Genes: deoA [b4382] or deoD [b4384]

10. purine-nucleoside phosphorylase (Deoxyguanosine), EC 2.4.2.1, 2.4.2.4
   Phosphate + Deoxyguanosine <=> Guanine + 2-Deoxy-D-ribose 1-phosphate  (cytosol)
   Genes: xapA [b2407] or deoD [b4384]

11. purine-nucleoside phosphorylase (Deoxyadenosine), EC 2.4.2.1
   Phosphate + Deoxyadenosine <=> Adenine + 2-Deoxy-D-ribose 1-phosphate  (cytosol)
   Genes: deoD [b4384]

12. thymidine phosphorylase, EC 2.4.2.2, 2.4.2.4
   Phosphate + Thymidine <=> Thymine + 2-Deoxy-D-ribose 1-phosphate  (cytosol)
   Genes: deoA [b4382]

13. purine-nucleoside phosphorylase (Deoxyinosine), EC 2.4.2.1, 2.4.2.4
   Deoxyinosine + Phosphate <=> Hypoxanthine + 2-Deoxy-D-ribose 1-phosphate  (cytosol)
   Genes: deoD [b4384] or xapA [b2407]

14. purine-nucleoside phosphorylase (Inosine), EC 2.4.2.1, 2.4.2.15
   Phosphate + Inosine <=> Hypoxanthine + alpha-D-Ribose 1-phosphate  (cytosol)
   Genes: xapA [b2407] or deoD [b4384]

15. hypoxanthine phosphoribosyltransferase (Hypoxanthine), EC 2.4.2.8
   5-Phospho-alpha-D-ribose 1-diphosphate + Hypoxanthine => Diphosphate + IMP  (cytosol)
   Genes: gpt [b0238] or hpt [b0125]

16. _5'-nucleotidase (IMP), EC 3.1.3.5, 3.1.3.99
   H2O + IMP => Phosphate + Inosine  (cytosol)
   Genes: umpG [b2744]

17. insosine kinase, EC 2.7.1.73
   ATP + Inosine => ADP + H+ + IMP  (cytosol)
   Genes: gsk [b0477]

18. Inosine hydrolase, EC 3.2.2.1, 3.2.2.2, 3.2.2.8
   H2O + Inosine => D-Ribose + Hypoxanthine  (cytosol)
   Genes: rihC [b0030]

19. hypoxanthine dehydrogenase, EC 1.17.1.4
   Hypoxanthine + H2O + NAD+ => Xanthine + NADH + H+  (cytosol)
   Genes: xdhC [b2868] and xdhB [b2867] and xdhA [b2866]

20. xanthine phosphoribosyltransferase, EC 2.4.2.22, 2.4.2.8
   5-Phospho-alpha-D-ribose 1-diphosphate + Xanthine => Diphosphate + Xanthosine 5'-phosphate  (cytosol)
   Genes: gpt [b0238]

21. _5'-nucleotidase (XMP), EC 3.1.3.5
   H2O + Xanthosine 5'-phosphate => Phosphate + Xanthosine  (cytosol)
   Genes: umpG [b2744]

22. purine-nucleoside phosphorylase (Xanthosine), EC 2.4.2.-, 2.4.2.1
   Phosphate + Xanthosine <=> alpha-D-Ribose 1-phosphate + Xanthine  (cytosol)
   Genes: xapA [b2407]

23. purine-nucleoside phosphorylase (Adenosine), EC 2.4.2.1
   Phosphate + Adenosine <=> alpha-D-Ribose 1-phosphate + Adenine  (cytosol)
   Genes: deoD [b4384]

24. adenine deaminase, EC 3.5.4.2
   H2O + Adenine + H+ => Ammonium + Hypoxanthine  (cytosol)
   Genes: adeD [b3665]

25. adenine phosphoribosyltransferase, EC 2.4.2.7, 2.4.2.8
   5-Phospho-alpha-D-ribose 1-diphosphate + Adenine => Diphosphate + AMP  (cytosol)
   Genes: apt [b0469]

26. purine-nucleoside phosphorylase (Guanosine), EC 2.4.2.1, 2.4.2.15
   Phosphate + Guanosine <=> Guanine + alpha-D-Ribose 1-phosphate  (cytosol)
   Genes: xapA [b2407] or deoD [b4384]

27. guanine deaminase, EC 3.5.4.3
   Guanine + H2O + H+ => Xanthine + Ammonium  (cytosol)
   Genes: guaD [b2883]

28. xanthine dehydrogenase, EC 1.17.1.4
   NAD+ + H2O + Xanthine => Urate + NADH + H+  (cytosol)
   Genes: xdhC [b2868] and xdhB [b2867] and xdhA [b2866]

29. guanine phosphoribosyltransferase, EC 2.4.2.22, 2.4.2.7, 2.4.2.8
   Guanine + 5-Phospho-alpha-D-ribose 1-diphosphate => Diphosphate + GMP  (cytosol)
   Genes: gpt [b0238] or hpt [b0125]

30. guanylate kinase (GMP:ATP), EC 2.7.4.8
   GMP + ATP <=> ADP + GDP  (cytosol)
   Genes: gmk [b3648]

31. _5'-nucleotidase (GMP), EC 3.1.3.5
   H2O + GMP => Guanosine + Phosphate  (cytosol)
   Genes: umpG [b2744]

32. guanosine kinase, EC 2.7.1.73
   ATP + Guanosine => ADP + H+ + GMP  (cytosol)
   Genes: gsk [b0477]

33. pyrimidine-nucleoside phosphorylase (uracil), EC 2.4.2.2, 2.4.2.3
   Phosphate + Uridine <=> alpha-D-Ribose 1-phosphate + Uracil  (cytosol)
   Genes: udp [b3831]

34. uracil phosphoribosyltransferase, EC 2.4.2.9
   5-Phospho-alpha-D-ribose 1-diphosphate + Uracil => Diphosphate + UMP  (cytosol)
   Genes: upp [b2498]

35. UMP kinase, EC 2.7.4.14, 2.7.4.22, 2.7.4.4
   UMP + ATP <=> UDP + ADP  (cytosol)
   Genes: cmk [b0910] or pyrH [b0171]

36. _5'-nucleotidase (UMP), EC 3.1.3.5
   H2O + UMP => Phosphate + Uridine  (cytosol)
   Genes: yjjG [b4374] or umpG [b2744]

37. uridine kinase (GTP:Uridine), EC 2.7.1.48
   Uridine + GTP => H+ + UMP + GDP  (cytosol)
   Genes: udk [b2066]

38. Xanthosine hydrolase, EC 3.2.2.1
   H2O + Xanthosine => Xanthine + D-Ribose  (cytosol)
   Genes: rihC [b0030]

39. deoxyuridine kinase (ATP:Deoxyuridine), EC 2.7.1.145, 2.7.1.21
   Deoxyuridine + ATP => ADP + dUMP + H+  (cytosol)
   Genes: tdk [b1238]

40. thymidylate synthase, EC 2.1.1.45
   dUMP + 5,10-Methylenetetrahydrofolate => dTMP + 7,8-Dihydrofolate  (cytosol)
   Genes: thyA [b2827]

41. _5'-nucleotidase (dTMP), EC 3.1.3.35, 3.1.3.5, 3.1.3.89
   H2O + dTMP => Phosphate + Thymidine  (cytosol)
   Genes: yjjG [b4374] or umpG [b2744] or yfbR [b2291]

42. thymidine kinase (ATP:thymidine), EC 2.7.1.145, 2.7.1.21
   Thymidine + ATP => ADP + H+ + dTMP  (cytosol)
   Genes: tdk [b1238]

43. dTMP kinase, EC 2.7.4.12, 2.7.4.13, 2.7.4.9
   ATP + dTMP <=> ADP + dTDP  (cytosol)
   Genes: tmk [b1098]

44. nucleoside-diphosphate kinase (ATP:dTDP), EC 2.7.4.6
   dTDP + ATP <=> ADP + dTTP  (cytosol)
   Genes: ndk [b2518] or adk [b0474]

45. Nucleoside triphosphate pyrophosphorylase (dttp), EC 3.6.1.19, 3.6.1.9
   H2O + dTTP => Diphosphate + H+ + dTMP  (cytosol)
   Genes: nudI [b2251] or mazG [b2781]

46. ribonucleoside-diphosphate reductase (GDP), EC 1.17.4.1
   Reduced thioredoxin + GDP => H2O + Oxidized thioredoxin + dGDP  (cytosol)
   Genes: (trxC [b2582] and nrdA [b2234] and nrdB [b2235]) or (trxA [b3781] and nrdA [b2234] and nrdB [b2235])

47. deoxyguanylate kinase (dGMP:ATP), EC 2.7.4.12, 2.7.4.13, 2.7.4.8
   dGMP + ATP <=> ADP + dGDP  (cytosol)
   Genes: gmk [b3648]

48. nucleoside-diphosphate kinase (ATP:dGDP), EC 2.7.4.6
   ATP + dGDP <=> ADP + dGTP  (cytosol)
   Genes: ndk [b2518] or adk [b0474]

49. Nucleoside triphosphate pyrophosphorylase (dgtp), EC 3.6.1.-, 3.6.1.19, 3.6.1.9
   H2O + dGTP => Diphosphate + dGMP + H+  (cytosol)
   Genes: mutT [b0099] or mazG [b2781]

50. _5'-nucleotidase (dGMP), EC 3.1.3.5, 3.1.3.89
   H2O + dGMP => Phosphate + Deoxyguanosine  (cytosol)
   Genes: yfbR [b2291] or umpG [b2744]

51. Nucleoside triphosphate tripolyhydrolase, EC 3.1.5.1
   H2O + dGTP => Deoxyguanosine + Inorganic triphosphate  (cytosol)
   Genes: dgt [b0160]

52. _5'-nucleotidase (dGMP), EC 3.1.3.5, 3.1.3.89
   dGMP + H2O => Phosphate + Deoxyguanosine  (periplasm)
   Genes: aphA [b4055] or ushA [b0480]

53. _2',3'-cyclic-nucleotide phosphodiesterase (CMP) (periplasm), EC 3.1.4.16
   H2O + 2',3'-Cyclic CMP => H+ + 3'-cmp  (periplasm)
   Genes: cpdB [b4213]

54. _3'-nucleotidase (CMP) (periplasm), EC 3.1.3.6
   H2O + 3'-cmp => Phosphate + Cytidine  (periplasm)
   Genes: cpdB [b4213]

55. ATP amine hydrolysis (spontaneous), EC 3.5.4.17, 3.5.4.18
   H2O + H+ + ATP => ITP + Ammonium  (cytosol)
   Genes: none (spontaneous)

56. Nucleoside triphosphate pyrophosphorylase (itp), EC 3.6.1.-, 3.6.1.8, 3.6.1.9
   H2O + ITP => Diphosphate + H+ + IMP  (cytosol)
   Genes: rdgB [b2954]

57. nucleoside-triphosphatase (ITP), EC 3.6.1, 3.6.1.5
   H2O + ITP => IDP + H+ + Phosphate  (cytosol)
   Genes: rsgA [b4161] or yjjX [b4394]

58. adentylate kinase (ITP)
   ITP + AMP <=> ADP + IDP  (cytosol)
   Genes: adk [b0474]

59. CMP nucleosidase, EC 3.2.2.10
   H2O + CMP => Cytosine + alpha-D-Ribose 5-phosphate  (cytosol)

60. Cytosine deaminase, EC 3.5.4.1
   H2O + Cytosine + H+ => Uracil + Ammonium  (cytosol)
   Genes: codA [b0337]

61. ADPribose diphosphatase, EC 3.6.1.13
   H2O + ADPribose => alpha-D-Ribose 5-phosphate + 2 H+ + AMP  (cytosol)
   Genes: nudE [b3397]

62. Nucleoside triphosphate tripolyhydrolase
   H2O + GTP => Guanosine + Inorganic triphosphate  (cytosol)
   Genes: dgt [b0160]

63. Nucleoside triphosphate pyrophosphorylase (gtp), EC 3.6.1.-, 3.6.1.8, 3.6.1.9
   H2O + GTP => GMP + H+ + Diphosphate  (cytosol)
   Genes: mutT [b0099] or mazG [b2781]

64. ribonucleoside-diphosphate reductase (UDP) (glutaredoxin)
   glutaredoxin (reduced) + UDP => dUDP + H2O + glutaredoxin (oxidized)  (cytosol)
   Genes: (nrdE [b2675] and nrdF [b2676] and grxA [b0849]) or (grxB [b1064] and nrdE [b2675] and nrdF [b2676]) or (grxD [b1654] and nrdE [b2675] and nrdF [b2676]) or (grxC [b3610] and nrdE [b2675] and nrdF [b2676])

65. nucleoside-triphosphatase (GTP), EC 3.6.1.15, 3.6.1.5, 3.6.5.1
   H2O + GTP => Phosphate + H+ + GDP  (cytosol)
   Genes: rsgA [b4161]

66. _5'-nucleotidase (CMP), EC 3.1.3.5, 3.1.3.91
   H2O + CMP => Phosphate + Cytidine  (cytosol)
   Genes: umpG [b2744]

67. cytidine kinase (GTP), EC 2.7.1.213, 2.7.1.48
   GTP + Cytidine => GDP + H+ + CMP  (cytosol)
   Genes: udk [b2066]

68. cytidine deaminase, EC 3.5.4.5
   H2O + H+ + Cytidine => Uridine + Ammonium  (cytosol)
   Genes: cdd [b2143]

69. _2',3'-cyclic-nucleotide phosphodiesterase (UMP) (periplasm), EC 3.1.4.16
   2',3'-Cyclic UMP + H2O => H+ + 3'-UMP  (periplasm)
   Genes: cpdB [b4213]

70. _3'-nucleotidase (UMP) (periplasm), EC 3.1.3.6
   3'-UMP + H2O => Uridine + Phosphate  (periplasm)
   Genes: cpdB [b4213]

71. _5'-nucleotidase (GMP), EC 3.1.3.5
   GMP + H2O => Phosphate + Guanosine  (periplasm)
   Genes: aphA [b4055] or ushA [b0480]

72. _5'-nucleotidase (UMP), EC 3.1.3.5
   UMP + H2O => Uridine + Phosphate  (periplasm)
   Genes: aphA [b4055] or ushA [b0480]

73. adentylate kinase (GTP), EC 2.7.4.10, 2.7.4.4
   GTP + AMP <=> ADP + GDP  (cytosol)
   Genes: adk [b0474]

74. ribonucleoside-triphosphate reductase (GTP) (flavodoxin)
   flavodoxin (reduced) + GTP => H2O + flavodoxin (oxidized) + dGTP  (cytosol)
   Genes: (fpr [b3924] and fldA [b0684] and nrdG [b4237] and nrdD [b4238]) or (fldA [b0684] and nrdD [b4238]) or (fpr [b3924] and nrdG [b4237] and nrdD [b4238] and fldB [b2895]) or (nrdD [b4238] and fldB [b2895])

75. adenylate cyclase, EC 4.6.1.1
   ATP => Diphosphate + cAMP  (cytosol)
   Genes: cyaA [b3806]

76. _3',5'-cyclic-nucleotide phosphodiesterase, EC 3.1.4.17, 3.1.4.53
   H2O + cAMP => H+ + AMP  (cytosol)
   Genes: dosP [b1489]

77. _5'-nucleotidase (dAMP), EC 3.1.3.5, 3.1.3.89
   H2O + dAMP => Phosphate + Deoxyadenosine  (periplasm)
   Genes: aphA [b4055] or ushA [b0480]

78. ribonucleoside-diphosphate reductase (GDP) (glutaredoxin)
   glutaredoxin (reduced) + GDP => H2O + dGDP + glutaredoxin (oxidized)  (cytosol)
   Genes: (nrdE [b2675] and nrdF [b2676] and grxA [b0849]) or (grxC [b3610] and nrdE [b2675] and nrdF [b2676]) or (grxD [b1654] and nrdE [b2675] and nrdF [b2676]) or (grxB [b1064] and nrdE [b2675] and nrdF [b2676])

79. _5'-nucleotidase (AMP), EC 3.1.3.5
   H2O + AMP => Phosphate + Adenosine  (cytosol)
   Genes: umpG [b2744]

80. adenosine kinase, EC 2.7.1.20, 2.7.1.74
   ATP + Adenosine => ADP + H+ + AMP  (cytosol)
   Genes: adk [b0474]

81. Adenosine deaminase, EC 3.5.4.4
   H2O + H+ + Adenosine => Inosine + Ammonium  (cytosol)
   Genes: add [b1623]

82. ribonucleoside-diphosphate reductase (ADP) (glutaredoxin)
   glutaredoxin (reduced) + ADP => H2O + glutaredoxin (oxidized) + dADP  (cytosol)
   Genes: (grxC [b3610] and nrdE [b2675] and nrdF [b2676]) or (grxD [b1654] and nrdE [b2675] and nrdF [b2676]) or (grxB [b1064] and nrdE [b2675] and nrdF [b2676]) or (nrdE [b2675] and nrdF [b2676] and grxA [b0849])

83. deoxyadenylate kinase, EC 2.7.4.11, 2.7.4.13, 2.7.4.3
   dAMP + ATP <=> ADP + dADP  (cytosol)
   Genes: adk [b0474]

84. nucleoside-diphosphate kinase (ATP:dADP), EC 2.7.4.6
   ATP + dADP <=> ADP + dATP  (cytosol)
   Genes: ndk [b2518] or adk [b0474]

85. dATP amine hydrolysis (spontaneous)
   H2O + H+ + dATP => Ammonium + dITP  (cytosol)
   Genes: none (spontaneous)

86. nucleoside-triphosphatase (dITP)
   H2O + dITP => H+ + dIDP + Phosphate  (cytosol)
   Genes: yjjX [b4394]

87. Nucleoside triphosphate pyrophosphorylase (ditp), EC 3.6.1.-, 3.6.1.66
   H2O + dITP => Diphosphate + H+ + dIMP  (cytosol)
   Genes: rdgB [b2954]

88. _5'-nucleotidase (dIMP)
   H2O + dIMP => Deoxyinosine + Phosphate  (cytosol)
   Genes: yfbR [b2291] or umpG [b2744]

89. Nucleoside triphosphate pyrophosphorylase (datp), EC 3.6.1.19, 3.6.1.9
   H2O + dATP => Diphosphate + H+ + dAMP  (cytosol)
   Genes: mazG [b2781] or nudB [b1865]

90. _5'-nucleotidase (dAMP), EC 3.1.3.5, 3.1.3.89
   H2O + dAMP => Phosphate + Deoxyadenosine  (cytosol)
   Genes: yfbR [b2291] or umpG [b2744]

91. Deoxyadenosine deaminase, EC 3.5.4.4
   H2O + H+ + Deoxyadenosine => Deoxyinosine + Ammonium  (cytosol)
   Genes: add [b1623]

92. _5'-nucleotidase (XMP), EC 3.1.3.5
   Xanthosine 5'-phosphate + H2O => Phosphate + Xanthosine  (periplasm)
   Genes: ushA [b0480] or aphA [b4055]

93. nucleoside-diphosphate kinase (ATP:UDP), EC 2.7.4.6
   UDP + ATP <=> ADP + UTP  (cytosol)
   Genes: ndk [b2518] or adk [b0474]

94. Nucleoside triphosphate pyrophosphorylase (utp), EC 3.6.1.8, 3.6.1.9
   H2O + UTP => UMP + H+ + Diphosphate  (cytosol)
   Genes: mazG [b2781]

95. ribonucleoside-triphosphate reductase (UTP) (flavodoxin)
   UTP + flavodoxin (reduced) => H2O + flavodoxin (oxidized) + dUTP  (cytosol)
   Genes: (fpr [b3924] and nrdG [b4237] and nrdD [b4238] and fldB [b2895]) or (fpr [b3924] and fldA [b0684] and nrdG [b4237] and nrdD [b4238]) or (fldA [b0684] and nrdD [b4238]) or (nrdD [b4238] and fldB [b2895])

96. _5'-nucleotidase (dUMP), EC 3.1.3.5, 3.1.3.89
   H2O + dUMP => Deoxyuridine + Phosphate  (periplasm)
   Genes: aphA [b4055] or ushA [b0480]

97. AMP nucleosidase, EC 3.2.2.4
   H2O + AMP => Adenine + alpha-D-Ribose 5-phosphate  (cytosol)
   Genes: amn [b1982]

98. Ap5A hydrolase, EC 3.6.1.61
   H2O + P1,P5-Bis(5'-adenosyl) pentaphosphate => ATP + ADP + 2 H+  (cytosol)
   Genes: apaH [b0049]

99. nucleoside-diphosphate kinase (ATP:GDP), EC 2.7.4.6
   ATP + GDP <=> ADP + GTP  (cytosol)
   Genes: ndk [b2518] or adk [b0474]

100. Nucleoside triphosphate pyrophosphorylase (atp), EC 3.6.1.8, 3.6.1.9
   H2O + ATP => Diphosphate + H+ + AMP  (cytosol)
   Genes: mazG [b2781]

101. _2',3'-cyclic-nucleotide phosphodiesterase (AMP) (periplasm), EC 3.1.4.16
   H2O + 2',3'-Cyclic AMP => H+ + 3'-AMP  (periplasm)
   Genes: cpdB [b4213]

102. _3'-nucleotidase (AMP) (periplasm), EC 3.1.3.6
   H2O + 3'-AMP => Phosphate + Adenosine  (periplasm)
   Genes: cpdB [b4213]

103. _2',3'-cyclic-nucleotide phosphodiesterase (GMP) (periplasm), EC 3.1.4.16
   H2O + 2',3'-Cyclic GMP => 3'-GMP + H+  (periplasm)
   Genes: cpdB [b4213]

104. _3'-nucleotidase (GMP) (periplasm), EC 3.1.3.6
   3'-GMP + H2O => Phosphate + Guanosine  (periplasm)
   Genes: cpdB [b4213]

105. Gp4G hydrolase
   H2O + P1,P4-Bis(5'-guanosyl) tetraphosphate => 2 H+ + 2 GDP  (cytosol)
   Genes: apaH [b0049]

106. _5'-nucleotidase (dTMP), EC 3.1.3.35, 3.1.3.5, 3.1.3.89
   H2O + dTMP => Phosphate + Thymidine  (periplasm)
   Genes: aphA [b4055] or ushA [b0480]

107. ribonucleoside-diphosphate reductase (ADP), EC 1.17.4.1
   Reduced thioredoxin + ADP => H2O + Oxidized thioredoxin + dADP  (cytosol)
   Genes: (trxA [b3781] and nrdA [b2234] and nrdB [b2235]) or (trxC [b2582] and nrdA [b2234] and nrdB [b2235])

108. cytidylate kinase (CMP), EC 2.7.4.14, 2.7.4.25
   ATP + CMP <=> ADP + CDP  (cytosol)
   Genes: cmk [b0910]

109. ribonucleoside-diphosphate reductase (CDP), EC 1.17.4.1
   CDP + Reduced thioredoxin => H2O + dCDP + Oxidized thioredoxin  (cytosol)
   Genes: (trxC [b2582] and nrdA [b2234] and nrdB [b2235]) or (trxA [b3781] and nrdA [b2234] and nrdB [b2235])

110. nucleoside-diphosphate kinase (ATP:dCDP), EC 2.7.4.6
   dCDP + ATP <=> ADP + dCTP  (cytosol)
   Genes: ndk [b2518] or adk [b0474]

111. Nucleoside triphosphate pyrophosphorylase (dctp), EC 3.6.1.12, 3.6.1.65, 3.6.1.9
   H2O + dCTP => H+ + Diphosphate + dCMP  (cytosol)
   Genes: mazG [b2781] or nudG [b1759] or nudI [b2251]

112. _5'-nucleotidase (dCMP), EC 3.1.3.5, 3.1.3.89
   H2O + dCMP => Phosphate + Deoxycytidine  (cytosol)
   Genes: umpG [b2744] or yfbR [b2291]

113. deoxycytidine deaminase, EC 3.5.4.5
   H2O + H+ + Deoxycytidine => Deoxyuridine + Ammonium  (cytosol)
   Genes: cdd [b2143]

114. cytidylate kinase (dCMP), EC 2.7.4.13, 2.7.4.14, 2.7.4.25
   ATP + dCMP <=> ADP + dCDP  (cytosol)
   Genes: cmk [b0910]

115. dCTP deaminase, EC 3.5.4.13
   H2O + dCTP + H+ => Ammonium + dUTP  (cytosol)
   Genes: dcd [b2065]

116. nucleoside-diphosphate kinase (ATP:CDP), EC 2.7.4.6
   CDP + ATP <=> ADP + CTP  (cytosol)
   Genes: adk [b0474] or ndk [b2518]

117. nucleoside-triphosphatase (CTP), EC 3.6.1.15, 3.6.1.5
   H2O + CTP => Phosphate + H+ + CDP  (cytosol)
   Genes: rsgA [b4161]

118. ribonucleoside-diphosphate reductase (CDP) (glutaredoxin)
   glutaredoxin (reduced) + CDP => dCDP + H2O + glutaredoxin (oxidized)  (cytosol)
   Genes: (grxC [b3610] and nrdE [b2675] and nrdF [b2676]) or (grxD [b1654] and nrdE [b2675] and nrdF [b2676]) or (nrdE [b2675] and nrdF [b2676] and grxA [b0849]) or (grxB [b1064] and nrdE [b2675] and nrdF [b2676])

119. ribonucleoside-triphosphate reductase (CTP) (flavodoxin)
   CTP + flavodoxin (reduced) => H2O + dCTP + flavodoxin (oxidized)  (cytosol)
   Genes: (fpr [b3924] and nrdG [b4237] and nrdD [b4238] and fldB [b2895]) or (fldB [b2895] and nrdD [b4238]) or (fldA [b0684] and nrdD [b4238]) or (fpr [b3924] and fldA [b0684] and nrdG [b4237] and nrdD [b4238])

120. Nucleoside triphosphate pyrophosphorylase (ctp), EC 3.6.1.65, 3.6.1.8, 3.6.1.9
   H2O + CTP => Diphosphate + H+ + CMP  (cytosol)
   Genes: mazG [b2781] or nudG [b1759]

121. Ap4A hydrolase, EC 3.6.1.41
   H2O + P1,P4-Bis(5'-adenosyl) tetraphosphate => 2 ADP + 2 H+  (cytosol)
   Genes: apaH [b0049]

122. _5'-nucleotidase (IMP), EC 3.1.3.5, 3.1.3.99
   H2O + IMP => Phosphate + Inosine  (periplasm)
   Genes: aphA [b4055] or ushA [b0480]

123. _5'-nucleotidase (dIMP) (periplasm)
   H2O + dIMP => Deoxyinosine + Phosphate  (periplasm)
   Genes: ushA [b0480] or aphA [b4055]

124. adenylate kinase, EC 2.7.4.3
   ATP + AMP <=> 2 ADP  (cytosol)
   Genes: adk [b0474]

125. _5'-nucleotidase (dCMP), EC 3.1.3.5, 3.1.3.89
   H2O + dCMP => Phosphate + Deoxycytidine  (periplasm)
   Genes: aphA [b4055] or ushA [b0480]

126. GTP amine hydrolysis (spontaneous)
   H2O + H+ + GTP => XTP + Ammonium  (cytosol)
   Genes: none (spontaneous)

127. nucleoside-triphosphatase (XTP), EC 3.6.1
   H2O + XTP => Phosphate + H+ + XDP  (cytosol)
   Genes: yjjX [b4394]

128. Nucleoside triphosphate pyrophosphorylase (xtp), EC 3.6.1.-, 3.6.1.66
   H2O + XTP => Diphosphate + Xanthosine 5'-phosphate + H+  (cytosol)
   Genes: rdgB [b2954]

129. ribonucleoside-triphosphate reductase (ATP) (flavodoxin)
   flavodoxin (reduced) + ATP => H2O + flavodoxin (oxidized) + dATP  (cytosol)
   Genes: (fpr [b3924] and fldA [b0684] and nrdG [b4237] and nrdD [b4238]) or (fpr [b3924] and nrdG [b4237] and nrdD [b4238] and fldB [b2895]) or (fldA [b0684] and nrdD [b4238]) or (nrdD [b4238] and fldB [b2895])

130. _5'-nucleotidase (CMP), EC 3.1.3.5, 3.1.3.91
   H2O + CMP => Phosphate + Cytidine  (periplasm)
   Genes: aphA [b4055] or ushA [b0480]